Model Exported from COBRA Toolbox (emilpaulitz/PCM): MetaCyc:phylloquinol biosynthesis
Organism: Arabidopsis thaliana
3 reactions and 3 genes.

- [PR010401] Phytyl_diphosphate + 2-Carboxy-1,4-naphthoquinone -> CO2, carbon dioxide + Diphosphate, Pyrophosphate + 2-Phytyl-1,4-naphthoquinone in the chloroplast. phytyl-diphosphate:2-carboxy-1,4-naphthoquinone phytyltransferase (EC 2.5.1.130), encoded by ABC4. Evidence and GPR from Uniprot or BRENDA
- Nicotinamide adenine dinucleotide phosphate - reduced + H+, proton + 2-Phytyl-1,4-naphthoquinone <-> Nicotinamide adenine dinucleotide phosphate + Demethylphylloquinol in the chloroplast. NADPH:demethylphylloquinone oxidoreductase (EC 1.6.5.12), encoded by NDC1.
- S-Adenosylmethionine + Demethylphylloquinol <-> Adenosylhomocysteine + H+, proton + Phylloquinol in the chloroplast. S-adenosyl-L-methionine:2-phytyl-1,4-naphthoquinol C-methyltransferase (EC 2.1.1.329), encoded by MENG.

Genes: MENG, NDC1, ABC4